Carbon fixation pathways in prokaryotes - Prochlorococcus marinus NATL2A
KEGG pathway pmn00720
Organism: Prochlorococcus marinus NATL2A (Prokaryotes > Bacteria > Cyanobacteriota > Prochlorococcus)
Derived from the reference map by orthology, which does not show that the pathway is active here.
Class: Metabolism > Energy metabolism

Carbon fixation is an important pathway for autotrophs living in various environments. Plants and cyanobacteria fix CO2 as organic compounds using solar energy mainly by the reductive pentose phosphate cycle (also called Calvin cycle, Calvin-Benson cycle, or Calvin-Benson-Bassham cycle). There are, at least, five additional carbon fixation pathways known to exist in autotrophic bacteria and archaea, which differ in reducing compounds, energy source, and oxygen sensitivity of enzymes. (i) The reductive citric acid cycle (Arnon-Buchanan cycle) is found in microaerophiles and anaerobes, such as green sulfur bacteria. In one complete turn of this cycle, four molecules of CO2 are fixed by the enzymes that are sensitive to oxygen, resulting in the production of one molecule of oxaloacetate, which is itself an intermediate of the cycle. (ii) The reductive acetyl-CoA pathway (Wood-Ljungdahl pathway) is found in strictly anaerobic bacteria and archaea (Proteobacteria, Planctomycetes, Spirochaetes, and Euryarchaeota), some of which are methane-forming. A bifunctional enzyme, carbon monoxide dehydrogenase/acetyl-CoA synthase, catalyzes the reactions from CO2 to CO and from CO2 to a methyl group, and then to generate acetyl-CoA. (iii) The 3-hydroxypropionate bicycle is found in some green non-sulphur bacteria of the family Chloroflexaceae. In one complete turn of this bicycle, three molecules of bicarbonate are converted into one molecule of pyruvate. In addition, this bicycle provides the secondary benefit of useful intermediates for biosynthesis: acetyl-CoA, glyoxylate, and succinyl-CoA. (iv) The hydroxypropionate-hydroxybutyrate cycle is found in aerobic Crenarchaeota, Acidianus, Metallosphaera, and Sulfolobales. Some of the intermediates and the carboxylation reactions are the same as in the 3-hydroxypropionate bicycle. One complete turn of this cycle generates two molecules of acetyl-CoA, one of which is reutilized in the the cycle and the other is removed for cell material biosynthesis. (v) The dicarboxylate-hydroxybutyrate cycle was named after its intermediates: succinate (a kind of dicarboxylate) and hydroxybutyrate. This cycle has been found only in Ignicoccus hospitals, a strictly anaerobic hyperthermophilic archaea. Recent genome study suggests that this cycle may exist in Desulfurococcales (to which Ignicoccus belongs) and Thermoproteales (a taxon close to the origin of archaea). The first half of the cycle, from acetyl-CoA to succinate-CoA, corresponds to the reductive citric acid cycle and the latter half of the cycle, from succinate-CoA to two molecules of acetyl-CoA, corresponds to the hydroxypropionate-hydroxybutyrate cycle.

## Reactions
  Acetyl-CoA => Malonyl-CoA. ATP + Acetyl-CoA + HCO3- <=> ADP + Orthophosphate + Malonyl-CoA (R00742, EC 6.4.1.2). Catalysed by acetyl-CoA carboxylase, biotin carboxylase subunit: PMN2A_1423; acetyl-CoA carboxylase carboxyl transferase subunit alpha: PMN2A_1865; acetyl-CoA carboxylase carboxyl transferase subunit beta: PMN2A_0191; acetyl-CoA carboxylase biotin carboxyl carrier protein: PMN2A_1354.
  Fumarate <=> (S)-Malate. (S)-Malate <=> Fumarate + H2O (R01082, EC 4.2.1.2). Catalysed by fumarate hydratase, class II: PMN2A_0997.
  Phosphoenolpyruvate => Oxaloacetate. Orthophosphate + Oxaloacetate <=> H2O + Phosphoenolpyruvate + CO2 (R00345, EC 4.1.1.31). Catalysed by phosphoenolpyruvate carboxylase: PMN2A_1147.
  2-Oxoglutarate => Isocitrate. Isocitrate + NADP+ <=> 2-Oxoglutarate + CO2 + NADPH + H+ (R00267, EC 1.1.1.42). Catalysed by isocitrate dehydrogenase: PMN2A_1170.
  Isocitrate => cis-Aconitate. Isocitrate <=> cis-Aconitate + H2O (R01900, EC 4.2.1.3). Catalysed by aconitate hydratase 2 / 2-methylisocitrate dehydratase: PMN2A_1308.
  cis-Aconitate => Citrate. Citrate <=> cis-Aconitate + H2O (R01325, EC 4.2.1.3). Catalysed by aconitate hydratase 2 / 2-methylisocitrate dehydratase: PMN2A_1308.
  10-Formyltetrahydrofolate => 5,10-Methenyltetrahydrofolate. 5,10-Methenyltetrahydrofolate + H2O <=> 10-Formyltetrahydrofolate + H+ (R01655, EC 3.5.4.9). Catalysed by methylenetetrahydrofolate dehydrogenase (NADP+) / methenyltetrahydrofolate cyclohydrolase: PMN2A_0682.
  5,10-Methenyltetrahydrofolate => 5,10-Methylenetetrahydrofolate. 5,10-Methylenetetrahydrofolate + NADP+ <=> 5,10-Methenyltetrahydrofolate + NADPH (R01220, EC 1.5.1.5). Catalysed by methylenetetrahydrofolate dehydrogenase (NADP+) / methenyltetrahydrofolate cyclohydrolase: PMN2A_0682.
  5,10-Methylenetetrahydrofolate => 5-Methyltetrahydrofolate. 5-Methyltetrahydrofolate + NAD+ <=> 5,10-Methylenetetrahydrofolate + NADH + H+ (R07168, EC 1.5.1.54). Catalysed by methylenetetrahydrofolate reductase (NADH): PMN2A_1519.
  Acetate => Acetyl-CoA. ATP + Acetate + CoA <=> AMP + Diphosphate + Acetyl-CoA (R00235, EC 6.2.1.1). Catalysed by acetyl-CoA synthetase: PMN2A_0057.
